Path2Models BMID000000140905: Reactions with no subsystem (part 6 of 13)
Organism: Homo sapiens
1490 reactions and 2718 genes.

649. MNXR55516_i, EC 1.1.5.3, 1.1.99.5
   Ubiquinone-8 + sn-glycerol 3-phosphate(2-) ⇌ ubiquinol-8 + glycerone phosphate  (intracellular)
   Genes: MetaCyc_HS03841_MONOMER or MetaCyc_HS17122_MONOMER

650. 5,6,7,8-tetrahydropteridine:NADP+ oxidoreductase, EC 1.5.1.34
   H(+) + 6,7-dihydropteridine + NADPH ⇌ 5,6,7,8-tetrahydropteridine + NADP(+)  (intracellular)
   Genes: MetaCyc_HS07746_MONOMER
   KEGG R07355

651. MNXR23866_i, EC 1.3.1.39
   H(+) + NADPH + a trans hex-2-enoyl-[acp] ⇌ NADP(+) + a hexanoyl-[acp]  (intracellular)
   Genes: MetaCyc_HS09992_MONOMER

652. MNXR63793_i, EC 2.3.1.41
   H(+) + a hexanoyl-[acp] + malonyl-CoA ⇌ CoA + CO(2) + a 3-oxo-octanoyl-[acp]  (intracellular)
   Genes: MetaCyc_HS16802_MONOMER or MetaCyc_HS09992_MONOMER or MetaCyc_HS07707_MONOMER

653. MNXR23868_i, EC 1.1.1.100
   H(+) + NADPH + a 3-oxo-octanoyl-[acp] ⇌ a (R)-3-hydroxyoctanoyl-[acp] + NADP(+)  (intracellular)

654. MNXR20007_i, EC 4.2.1.59
   H2O + a trans oct-2-enoyl-[acp] ⇌ a (R)-3-hydroxyoctanoyl-[acp]  (intracellular)
   Genes: MetaCyc_G66_33210_MONOMER or MetaCyc_HS09992_MONOMER

655. 5beta-Cholestan-3-one:NADP+ 4,5-oxidoreductase, EC 1.3.1.3
   H(+) + NADPH + cholest-4-en-3-one ⇌ 5beta-cholestan-3-one + NADP(+)  (intracellular)
   Genes: MetaCyc_HS04603_MONOMER
   KEGG R02609

656. MNXR23861_i, EC 1.1.1.100
   H(+) + NADPH + an acetoacetyl-[acp] ⇌ NADP(+) + a (R)-3-hydroxybutanoyl-[acp]  (intracellular)
   Genes: MetaCyc_HS09992_MONOMER

657. MNXR20006_i, EC 4.2.1.59
   H2O + a crotonyl-[acp] ⇌ a (R)-3-hydroxybutanoyl-[acp]  (intracellular)
   Genes: MetaCyc_G66_33210_MONOMER or MetaCyc_HS09992_MONOMER

658. MNXR64209_i, EC 1.3.1.38
   H(+) + a trans-2-enoyl-CoA + NADPH ⇌ NADP(+) + a 2,3,4-saturated fatty acyl CoA  (intracellular)
   Genes: MetaCyc_HS03889_MONOMER or MetaCyc_HS04010_MONOMER

659. MNXR62267_i, EC 1.3.3.6
   dioxygen + a 2,3,4-saturated fatty acyl CoA ⇌ hydrogen peroxide + a trans-2-enoyl-CoA  (intracellular)
   Genes: MetaCyc_HS09732_MONOMER or MetaCyc_HS08589_MONOMER

660. MNXR22955_i, EC 5.3.3.8
   a trans-2-enoyl-CoA ⇌ a trans-3-enoyl-CoA  (intracellular)
   Genes: MetaCyc_HS03615_MONOMER or MetaCyc_HS09667_MONOMER

661. MNXR20070_i, EC 1.3.3.6
   dioxygen + acyl-CoA ⇌ hydrogen peroxide + a trans-2-enoyl-CoA  (intracellular)
   Genes: MetaCyc_HS08589_MONOMER or MetaCyc_HS01547_MONOMER

662. MNXR20332_i, EC 5.3.3.8
   a cis-3-enoyl-CoA ⇌ a trans-2-enoyl-CoA  (intracellular)
   Genes: MetaCyc_HS09667_MONOMER or MetaCyc_HS17054_MONOMER or MetaCyc_HS03615_MONOMER or MetaCyc_HS15845_MONOMER or MetaCyc_HS03720_MONOMER

663. MNXR62759_i
   H(+) + NADPH + 5-dehydro-4-deoxy-D-glucuronate ⇌ 2-dehydro-3-deoxy-D-gluconate + NADP(+)  (intracellular)
   Genes: MetaCyc_HS01502_MONOMER or MetaCyc_HS02925_MONOMER

664. 1,5-Anhydro-D-glucitol:NADP oxidoreductase, EC 1.1.1.263
   H(+) + 1,5-anhydro-D-fructose + NADPH ⇌ 1,5-anhydro-D-glucitol + NADP(+)  (intracellular)
   Genes: MetaCyc_HS15341_MONOMER
   KEGG R05682

665. adrenodoxin:NADP+ oxidoreductase, EC 1.18.1.-, 1.18.1.2, 1.18.1.6
   H(+) + 2 oxidized adrenodoxin + NADPH ⇌ NADP(+) + 2 reduced adrenal ferredoxin  (intracellular)
   Genes: MetaCyc_HS08587_MONOMER
   KEGG R10159

666. Cholesterol,reduced-adrenal-ferredoxin:oxygen oxidoreductase (side-chain-cleaving), EC 1.14.15.6
   cholesterol + 3 dioxygen + 6 reduced adrenal ferredoxin ⇌ 6 oxidized adrenodoxin + 4 H2O + pregnenolone + 4-methylpentanal  (intracellular)
   Genes: MetaCyc_HS06719_MONOMER
   KEGG R02724

667. MNXR64140_i, EC 1.14.15.4
   H(+) + dioxygen + reduced adrenal ferredoxin + 11-deoxycorticosterone ⇌ oxidized adrenodoxin + H2O + corticosterone  (intracellular)
   Genes: MetaCyc_HS08547_MONOMER or MetaCyc_HS11355_MONOMER

668. MNXR4015_i, EC 1.14.99.9
   H2O + NADP(+) + 17alpha-hydroxypregnenolone ⇌ H(+) + pregnenolone + dioxygen + NADPH  (intracellular)
   Genes: MetaCyc_HS07560_MONOMER

669. MNXR57632_i, EC 1.13.99.1
   H(+) + H2O + D-glucuronate ⇌ myo-inositol + dioxygen  (intracellular)
   Genes: MetaCyc_HS02017_MONOMER

670. MNXR62244_i, EC 3.1.3.25
   myo-inositol + phosphate ⇌ 1D-myo-inositol (5)-monophosphate + H2O  (intracellular)
   Genes: MetaCyc_HS06822_MONOMER or MetaCyc_HS05783_MONOMER or MetaCyc_HS02567_MONOMER

671. MNXR37344_i, EC 3.1.3.25
   H2O + myo-inositol monophosphate ⇌ myo-inositol + phosphate  (intracellular)
   Genes: MetaCyc_HS06822_MONOMER or MetaCyc_HS05783_MONOMER or MetaCyc_HS02567_MONOMER

672. MNXR63326_i
   H2O + 1D-myo-inositol (2) monophosphate ⇌ myo-inositol + phosphate  (intracellular)

673. MNXR58022_i, EC 3.1.3.25
   H2O + 1D-myo-inositol 6-phosphate(2-) ⇌ myo-inositol + phosphate  (intracellular)
   Genes: MetaCyc_HS06822_MONOMER or MetaCyc_HS05783_MONOMER or MetaCyc_HS02567_MONOMER

674. MNXR62169_i, EC 1.5.3.16
   H(+) + H2O + dioxygen + 3,3,3-tetraminium(4+) ⇌ hydrogen peroxide + bis(3-azaniumylpropyl)azanium + 3-ammoniopropanal  (intracellular)
   Genes: MetaCyc_HS01609_MONOMER

675. MNXR4368_i, EC 1.5.3.11, 1.5.3.16
   H2O + dioxygen + N(1)-acetylsperminium(3+) ⇌ hydrogen peroxide + 3-ammoniopropanal + N(1)-acetylspermidine  (intracellular)
   Genes: MetaCyc_HS01609_MONOMER

676. MNXR61905_i, EC 1.14.13.15
   2 H2O + NADP(+) + (25R)-3alpha,7alpha,12alpha-trihydroxy-5beta-cholestan-26-al ⇌ H(+) + dioxygen + NADPH + (25R)-5beta-cholestane-3alpha,7alpha,12alpha,26-tetrol  (intracellular)

677. superoxide:superoxide oxidoreductase, EC 1.15.1.1
   2 H(+) + 2 superoxide ⇌ hydrogen peroxide + dioxygen  (intracellular)
   Genes: MetaCyc_HS06899_MONOMER or MetaCyc_HS17005_MONOMER or MetaCyc_HS03515_MONOMER or MetaCyc_HS03242_MONOMER
   KEGG R00275

678. L-tryptophan,tetrahydrobiopterin:oxygen oxidoreductase(5-hydroxylating), EC 1.14.16.4
   5,6,7,8-tetrahydrobiopterin + dioxygen + L-tryptophan zwitterion ⇌ 4a-hydroxytetrahydrobiopterin + 5-hydroxy-L-tryptophan zwitterion  (intracellular)
   Genes: MetaCyc_HS05250_MONOMER or MetaCyc_HS06603_MONOMER
   KEGG R07213

679. MNXR23049_i, EC 1.2.3.1
   H2O + dioxygen + heptanal ⇌ H(+) + hydrogen peroxide + heptanoate  (intracellular)

680. MNXR62060_i, EC 1.14.11.16
   CO(2) + succinate(2-) + peptide-3-hydroxy-L-aspartate ⇌ a [protein]-L-aspartate + 2-oxoglutarate + dioxygen  (intracellular)
   Genes: MetaCyc_HS15407_MONOMER or MetaCyc_HS09135_MONOMER

681. MNXR19951_i, EC 3.5.1.52
   a [protein]-N4-(N-acetyl-D-glucosaminyl)-L-asparagine + H2O ⇌ a [protein]-L-aspartate + N-acetyl-beta-D-glucosaminylamine  (intracellular)
   Genes: MetaCyc_HS14352_MONOMER

682. N4-(beta-N-Acetyl-D-glucosaminyl)-L-asparagine amidohydrolase, EC 3.5.1.26
   H2O + N(4)-(beta-N-acetyl-D-glucosaminyl)-L-asparagine zwitterion ⇌ H(+) + N-acetyl-beta-D-glucosaminylamine + L-aspartate(1-)  (intracellular)
   Genes: MetaCyc_HS00528_MONOMER
   KEGG R03421

683. MNXR63975_i, EC 3.4.13.18
   H2O + gly-asp ⇌ glycine + L-aspartate(1-)  (intracellular)
   Genes: MetaCyc_HS01144_MONOMER or MetaCyc_HS05755_MONOMER

684. MNXR63972_i, EC 3.4.13.18
   H2O + gly-gln ⇌ glycine + L-glutamine zwitterion  (intracellular)
   Genes: MetaCyc_HS01144_MONOMER or MetaCyc_HS05755_MONOMER

685. L-Glutamine:phenylpyruvate aminotransferase, EC 2.6.1.64
   2-oxoglutaramate + L-phenylalanine ⇌ keto-phenylpyruvate + L-glutamine zwitterion  (intracellular)
   Genes: MetaCyc_HS10240_MONOMER
   KEGG R01375

686. MNXR24657_i
   glycine + 3-chlorobenzoate ⇌ m-chlorohippurate + H2O  (intracellular)

687. MNXR63971_i, EC 3.4.13.18
   H2O + gly-asn ⇌ L-asparagine zwitterion + glycine  (intracellular)
   Genes: MetaCyc_HS01144_MONOMER or MetaCyc_HS05755_MONOMER

688. MNXR62606_i, EC 3.1.1.29
   H2O + Asn-tRNA(Asn) ⇌ 2 H(+) + L-asparagine zwitterion + tRNA(Asn)  (intracellular)
   Genes: MetaCyc_HS06818_MONOMER or MetaCyc_HS11924_MONOMER

689. MNXR55045_i, EC 3.4.11.2, 3.4.13.18, 3.4.13.9, 3.4.24.54
   L-proline + glycine ⇌ Gly-Pro + H2O  (intracellular)
   Genes: MetaCyc_HS01144_MONOMER or MetaCyc_HS05755_MONOMER

690. MNXR61968_i, EC 3.4.17.4
   H2O + C-terminal peptide glycine ⇌ glycine + a peptide  (intracellular)
   Genes: MetaCyc_HS01745_MONOMER

691. MNXR63968_i, EC 3.4.13.18
   glycine + L-alanine zwitterion ⇌ ala-gly + H2O  (intracellular)
   Genes: MetaCyc_HS01144_MONOMER or MetaCyc_HS05755_MONOMER

692. MNXR63891_i, EC 4.1.2.5
   2-amino-3-hydroxybutanoic acid ⇌ glycine + acetaldehyde  (intracellular)

693. MNXR4016_i, EC 1.14.99.9, 4.1.2.30
   2 H2O + dehydroepiandrosterone + 2 NADP(+) + acetaldehyde ⇌ 2 H(+) + dioxygen + 17alpha-hydroxypregnenolone + 2 NADPH  (intracellular)
   Genes: MetaCyc_HS07560_MONOMER

694. MNXR11285_i, EC 1.1.1.145
   H(+) + NADH(2-) + 17alpha-hydroxypregn-5-ene-3,20-dione ⇌ 17alpha-hydroxypregnenolone + NAD(+)  (intracellular)
   Genes: MetaCyc_HS08829_MONOMER or MetaCyc_HS10943_MONOMER

695. (5Z,13E)-(15S)-11alpha,15-Dihydroxy-9-oxoprost-13-enoate:NAD+15-oxidoreductase, EC 1.1.1.141
   H(+) + NADH(2-) + (5Z,13E)-11alpha-Hydroxy-9,15-dioxoprost-13-enoate ⇌ prostaglandin E2 + NAD(+)  (intracellular)
   Genes: MetaCyc_HS09021_MONOMER
   KEGG R02580

696. L-iditol:NAD+ 2-oxidoreductase, EC 1.1.1.14
   H(+) + NADH(2-) + L-sorbopyranose ⇌ L-iditol + NAD(+)  (intracellular)
   Genes: MetaCyc_HS06691_MONOMER or MetaCyc_HS16030_MONOMER or MetaCyc_HS14782_MONOMER
   KEGG R07145

697. RXN66-479
   phytenal: C20H38O + NAD(+) + H2O ⇌ phytenate: C20H37O2 + NADH(2-) + 2 H(+)  (intracellular)
   Genes: MetaCyc_HS01061_MONOMER

698. MNXR9877_i, EC 3.6.1.18, 3.6.1.22, 3.6.1.9
   2 H(+) + AMP + NMNH ⇌ NADH(2-) + H2O  (intracellular)
   Genes: MetaCyc_HS03544_MONOMER or MetaCyc_HS17498_MONOMER or MetaCyc_HS07969_MONOMER

699. Fe2+:NAD+ oxidoreductase, EC 1.16.1.2, 1.16.1.7
   H(+) + 2 Fe(2+) + NAD(+) ⇌ NADH(2-) + 2 Fe(3+)  (intracellular)
   Genes: MetaCyc_HS14639_MONOMER or MetaCyc_HS01046_MONOMER
   KEGG R00092

700. MNXR62621_i
   H(+) + Fe(2+) + hydrogen peroxide ⇌ Fe(3+) + H2O + hydroxyl  (intracellular)

701. MNXR62372_i
   H(+) + 8-oxo-dGTP ⇌ dGTP(3-) + hydroxyl  (intracellular)

702. MNXR62620_i
   2 CO(2) + methanethiol + ethene ⇌ 4-methylthio-2-oxobutanoate + hydroxyl  (intracellular)

703. MNXR62371_i
   H(+) + 8-oxo-GTP ⇌ GTP + hydroxyl  (intracellular)

704. MNXR22215_i
   2 Fe(2+) + 2 dioxygen ⇌ 2 Fe(3+) + 2 superoxide  (intracellular)

705. MNXR20355_i
   H(+) + 2 H(+) + 2 Fe(2+) + sulfate ⇌ 2 Fe(3+) + H2O + HSO(3)(-)  (intracellular)
   Genes: MetaCyc_HS06627_MONOMER

706. MNXR23192_i
   H(+) + HSO(3)(-) ⇌ HSO(3)(-)  (intracellular)

707. MNXR62642_i, EC 1.17.3.2
   H2O + A + 2 dioxygen ⇌ 2 H(+) + 2 superoxide + a primary alcohol  (intracellular)
   Genes: MetaCyc_HS08270_MONOMER

708. MNXR61891_i, EC 3.2.1.31
   acceptor beta-D-glucuronoside + H2O ⇌ a primary alcohol + D-glucuronate  (intracellular)
   Genes: MetaCyc_HS05739_MONOMER or MetaCyc_HS10883_MONOMER or MetaCyc_HS15769_MONOMER or MetaCyc_HS10035_MONOMER or MetaCyc_HS16630_MONOMER or MetaCyc_HS15240_MONOMER or MetaCyc_HS14721_MONOMER or MetaCyc_HS16190_MONOMER or MetaCyc_HS17067_MONOMER or MetaCyc_HS17083_MONOMER

709. alpha-L-fucoside fucohydrolase, EC 3.2.1.51
   H2O + alpha-L-fucoside ⇌ L-fucose + a primary alcohol  (intracellular)
   Genes: MetaCyc_HS00070_MONOMER or MetaCyc_HS11358_MONOMER
   KEGG R03162

710. MNXR56584_i, EC 1.1.1.19
   L-gulonate + NADP(+) ⇌ H(+) + NADPH + D-glucuronate  (intracellular)

711. MNXR62429_i, EC 1.1.1.35
   H(+) + NADH(2-) + acetoacetyl-CoA ⇌ (S)-3-hydroxybutanoyl-CoA(4-) + NAD(+)  (intracellular)

712. RXN66-525
   (S)-malate + NAD(+) ⇌ H(+) + oxaloacetate + NADH(2-)  (intracellular)
   Genes: MetaCyc_HS00361_MONOMER

713. MNXR26379_i, EC 1.17.1.4
   2 H(+) + NADH(2-) + urate ⇌ 9H-xanthine + H2O + NAD(+)  (intracellular)
   Genes: MetaCyc_HS08270_MONOMER

714. MNXR61624_i, EC 1.2.1.-
   CoA + 4-methyl-2-oxopentanoate + NAD(+) ⇌ NADH(2-) + CO(2) + isovaleryl-CoA  (intracellular)

715. MNXR63791_i, EC 2.3.1.-
   H(+) + myristoyl-CoA(4-) + malonyl-CoA ⇌ CoA + CO(2) + 3-oxopalmitoyl-CoA(4-)  (intracellular)
   Genes: MetaCyc_HS10142_MONOMER

716. MNXR63774_i, EC 2.3.1.-
   H(+) + palmitoyl-CoA + malonyl-CoA ⇌ CoA + CO(2) + 3-oxooctadecanoyl-CoA(4-)  (intracellular)
   Genes: MetaCyc_HS10142_MONOMER or MetaCyc_HS00873_MONOMER

717. MNXR24102_i
   H(+) + 3,4-dihydroxyphenylpyruvate ⇌ CO(2) + 3,4-dihydroxyphenylacetaldehyde  (intracellular)

718. MNXR37882_i, EC 2.3.1.41
   CO(2) + a 3-oxo-decanoyl-[acp] + holo-[acyl-carrier protein] ⇌ an octanoyl-[acp] + a malonyl-[acp]  (intracellular)
   Genes: MetaCyc_HS16802_MONOMER

719. MNXR63794_i, EC 2.3.1.41
   H(+) + an octanoyl-[acp] + malonyl-CoA ⇌ CoA + CO(2) + a 3-oxo-decanoyl-[acp]  (intracellular)
   Genes: MetaCyc_HS16802_MONOMER or MetaCyc_HS09992_MONOMER or MetaCyc_HS07707_MONOMER

720. MNXR23871_i, EC 1.1.1.100
   H(+) + NADPH + a 3-oxo-decanoyl-[acp] ⇌ NADP(+) + an (R)-3-hydroxydecanoyl-[acp]  (intracellular)

721. MNXR20342_i, EC 4.2.1.59
   H2O + a trans-Δ2-decenoyl-[acp] ⇌ an (R)-3-hydroxydecanoyl-[acp]  (intracellular)
   Genes: MetaCyc_G66_33210_MONOMER or MetaCyc_HS09992_MONOMER

722. S-(hydroxymethyl)glutathione:NADP+ oxidoreductase, EC 1.1.1.284
   H(+) + NADPH + S-formylglutathionate(1-) ⇌ S-(hydroxymethyl)glutathione(1-) + NADP(+)  (intracellular)
   Genes: MetaCyc_HS10601_MONOMER
   KEGG R07140

723. NADPH:quinone oxidoreductase, EC 1.6.5.10, 1.6.5.2
   H(+) + a quinone + NADPH ⇌ a quinol + NADP(+)  (intracellular)
   Genes: MetaCyc_ENSG00000145439_MONOMER or MetaCyc_HS03836_MONOMER or MetaCyc_HS04055_MONOMER or MetaCyc_HS11566_MONOMER or MetaCyc_HS01604_MONOMER or MetaCyc_HS04802_MONOMER
   KEGG R07359

724. 1-(beta-D-ribofuranosyl)-1,4-dihydronicotinamide:quinone oxidoreductase, EC 1.10.99.2
   beta-nicotinamide D-riboside + a quinol ⇌ a quinone + 1-(beta-D-ribofuranosyl)-1,4-dihydronicotinamide  (intracellular)
   Genes: MetaCyc_HS04802_MONOMER
   KEGG R07361

725. MNXR63284_i, EC 1.1.1.36
   H(+) + NADPH + acetoacetyl-CoA ⇌ (R)-3-hydroxybutanoyl-CoA(4-) + NADP(+)  (intracellular)
   Genes: MetaCyc_HS06563_MONOMER

726. MNXR64138_i, EC 1.1.1.170
   CO(2) + zymosterone + NADPH ⇌ NADP(+) + 4-carboxyzymosterol  (intracellular)
   Genes: MetaCyc_HS07423_MONOMER

727. MNXR64035_i, EC 1.1.1.100
   H(+) + a cis-delta9-3-oxo-C28:1-[acp] + NADPH ⇌ a cis-delta9-3-hydroxyC28:1-[acp] + NADP(+)  (intracellular)

728. MNXR64021_i, EC 1.1.1.100
   H(+) + a cis-delta11-3-oxo-C30:1-[acp] + NADPH ⇌ a cis-delta11-3-hydroxyC30:1-[acp] + NADP(+)  (intracellular)

729. MNXR61486_i, EC 1.16.1.8
   H(+) + 2 S-adenosyl-L-methionine + 2 a [methionine synthase]-cob(II)alamin + NADPH ⇌ 2 S-adenosyl-L-homocysteine + 2 Methylcobalamin + NADP(+)  (intracellular)
   Genes: MetaCyc_HS04756_MONOMER

730. MNXR61896_i, EC 2.1.1.6
   H(+) + a guaiacol + S-adenosyl-L-homocysteine ⇌ L-leucine zwitterion + S-adenosyl-L-methionine  (intracellular)
   Genes: MetaCyc_G66_31611_MONOMER or MetaCyc_HS01791_MONOMER or MetaCyc_HS14722_MONOMER

731. MNXR57544_i, EC 2.1.1.220
   H(+) + S-adenosyl-L-homocysteine + an N1-methyladenine58 in tRNA ⇌ S-adenosyl-L-methionine + an adenine58 in tRNA  (intracellular)
   Genes: MetaCyc_HS09345_MONOMER or MetaCyc_HS10243_MONOMER

732. MNXR19339_i, EC 2.1.1.100
   S-adenosyl-L-homocysteine + a protein c-terminal s-farnesyl-l-cysteine methyl ester ⇌ S-adenosyl-L-methionine + a protein c-terminal S-farnesyl-L-cysteine  (intracellular)
   Genes: MetaCyc_HS03999_MONOMER

733. MNXR62447_i, EC 3.4.24.84
   a peptide + a protein c-terminal S-farnesyl-L-cysteine ⇌ a protein S-farnesyl-L-cysteine  (intracellular)
   Genes: MetaCyc_ENSG00000084073_MONOMER or MetaCyc_ENSG00000173653_MONOMER or MetaCyc_G66_33961_MONOMER

734. MNXR57534_i, EC 2.1.1.211
   H(+) + a 2'-O-methyluridine44 in tRNAser + S-adenosyl-L-homocysteine ⇌ a uridine44 in tRNAser + S-adenosyl-L-methionine  (intracellular)
   Genes: MetaCyc_ENSG00000155275_MONOMER

735. MNXR62590_i
   H(+) + N2-dimethylguanine10 in tRNA + S-adenosyl-L-homocysteine ⇌ S-adenosyl-L-methionine + an N2-methylguanine10 in tRNA  (intracellular)
   Genes: MetaCyc_HS02653_MONOMER

736. MNXR63847_i
   3 H(+) + (S)-reticulinium(1+) + 3 S-adenosyl-L-homocysteine ⇌ 3 S-adenosyl-L-methionine + S-norlaudanosoline  (intracellular)

737. MNXR57541_i, EC 2.1.1.221
   H(+) + S-adenosyl-L-homocysteine + N1-methylguanine9 in tRNA ⇌ guanine9 in tRNA + S-adenosyl-L-methionine  (intracellular)
   Genes: MetaCyc_HS13218_MONOMER

738. MNXR61483_i, EC 2.1.1.125
   H(+) + [histone]-Nω-methyl-arginine + S-adenosyl-L-homocysteine ⇌ S-adenosyl-L-methionine + [histone]-L-arginine  (intracellular)
   Genes: MetaCyc_HS08486_MONOMER or MetaCyc_HS11391_MONOMER or MetaCyc_HS13925_MONOMER or MetaCyc_HS02092_MONOMER or MetaCyc_HS05019_MONOMER or MetaCyc_HS05660_MONOMER

739. MNXR19361_i, EC 2.1.1.77
   H(+) + S-adenosyl-L-homocysteine + a protein L-β-isoaspartate α-methyl ester ⇌ S-adenosyl-L-methionine + a [protein]-L-β-isoaspartate  (intracellular)
   Genes: MetaCyc_HS04385_MONOMER

740. MNXR24845_i, EC 2.1.1.33
   S-adenosyl-L-homocysteine + N7-methylguanine46 in tRNA ⇌ guanine46 in tRNA + S-adenosyl-L-methionine  (intracellular)
   Genes: MetaCyc_HS08458_MONOMER or MetaCyc_HS00526_MONOMER

741. MNXR36768_i, EC 2.1.1.62
   H(+) + S-adenosyl-L-homocysteine + m7G(5')pppm6Am ⇌ S-adenosyl-L-methionine + m7G(5')pppAm  (intracellular)
   Genes: MetaCyc_HS09289_MONOMER

742. MNXR62039_i, EC 2.1.1.56
   H(+) + S-adenosyl-L-homocysteine + a 5'-(N7-methylguanosine 5'-triphospho)-mRNA ⇌ S-adenosyl-L-methionine + 5'-guanylated mRNA  (intracellular)
   Genes: MetaCyc_HS02296_MONOMER

743. MNXR23725_i, EC 2.1.1.64
   H(+) + S-adenosyl-L-homocysteine + ubiquinol-10 ⇌ S-adenosyl-L-methionine + 3-demethylubiquinol-10  (intracellular)
   Genes: MetaCyc_HS05632_MONOMER

744. MNXR63717_i, EC 1.14.-.-
   H2O + 3-demethylubiquinol-10 + an oxidized electron acceptor ⇌ AH2 + dioxygen + 2-decaprenyl-6-methoxy-3-methylhydroquinone  (intracellular)
   Genes: MetaCyc_ENSG00000167186_MONOMER

745. MNXR62526_i, EC 1.97.1.11
   H(+) + iodide + 3-monoiodothyronine + an oxidized electron acceptor ⇌ AH2 + 3,5-diiodothyronine  (intracellular)
   Genes: MetaCyc_HS11928_MONOMER

746. MNXR62527_i
   H(+) + iodide + an oxidized electron acceptor + 3',5'-diiodothyronine ⇌ AH2 + 3,3',5'-triiodo-L-thyronine zwitterion  (intracellular)
   Genes: MetaCyc_HS11928_MONOMER

747. 2-MEBUCOA-FAD-RXN
   2-methylbutanoyl-CoA + an oxidized electron acceptor ⇌ 2-methylbut-2-enoyl-CoA + AH2  (intracellular)
   Genes: MetaCyc_HS10828_MONOMER

748. MNXR61928_i, EC 1.14.99.29
   an [eIF5A-precursor]-deoxyhypusine + AH2 + dioxygen ⇌ an eIF5A-hypusine + H2O + an oxidized electron acceptor  (intracellular)
   Genes: MetaCyc_HS05318_MONOMER

749. MNXR62539_i
   H(+) + iodide + 3-iodothyronamine + an oxidized electron acceptor ⇌ AH2 + 3,5-diiodothyronamine  (intracellular)
   Genes: MetaCyc_HS11928_MONOMER

750. MNXR62596_i, EC 1.3.99.-
   AH2 + lycopene ⇌ an oxidized electron acceptor + neurosporene  (intracellular)
   Genes: MetaCyc_G66_33432_MONOMER

751. MNXR62982_i, EC 1.14.19.-
   AH2 + dioxygen + eicosatetraenoyl-CoA ⇌ eicosapentaenoyl-CoA + 2 H2O + an oxidized electron acceptor  (intracellular)
   Genes: MetaCyc_HS05917_MONOMER or MetaCyc_HS07617_MONOMER

752. MNXR62726_i, EC 6.2.1.3
   diphosphate(3-) + AMP + eicosapentaenoyl-CoA ⇌ CoA + all-cis-5,8,11,14,17-icosapentaenoate + ATP  (intracellular)
   Genes: MetaCyc_G66_31311_MONOMER or MetaCyc_HS00131_MONOMER or MetaCyc_HS00935_MONOMER or MetaCyc_HS01349_MONOMER or MetaCyc_HS04703_MONOMER or MetaCyc_HS07766_MONOMER or MetaCyc_HS09445_MONOMER or MetaCyc_HS11973_MONOMER or MetaCyc_HS15193_MONOMER or MetaCyc_HS16174_MONOMER

753. RXN66-494
   all-cis-5,8,11,14,17-icosapentaenoate + 2 H2O ⇌ 18R-hydro(peroxy)-EPE: C20H30O4 + 3 H(+)  (intracellular)
   Genes: MetaCyc_HS01115_MONOMER

754. MNXR62528_i, EC 1.97.1.10
   H(+) + iodide + 3'-monoiodothyronine + an oxidized electron acceptor ⇌ AH2 + 3',5'-diiodothyronine  (intracellular)
   Genes: MetaCyc_HS11580_MONOMER or MetaCyc_HS00008_MONOMER

755. MNXR62538_i
   H(+) + iodide + an oxidized electron acceptor + 3,5-diiodothyronamine ⇌ AH2 + 3,3',5-triiodothyronamine  (intracellular)

756. MNXR62525_i
   H(+) + iodide + 3,5-diiodothyronine + an oxidized electron acceptor ⇌ 3,3',5-triiodo-L-thyronine + AH2  (intracellular)

757. MNXR62541_i
   H(+) + iodide + 3'-iodothyronamine + an oxidized electron acceptor ⇌ AH2 + 3',5'-diiodothyronamine  (intracellular)
   Genes: MetaCyc_HS00008_MONOMER or MetaCyc_HS11580_MONOMER

758. MNXR5132_i, EC 2.8.2.1
   H(+) + adenosine 3',5'-bisphosphate + triiodothyronine sulfate ⇌ 3,3',5-triiodo-L-thyronine + 3'-phosphoadenosine-5'-phosphosulfate  (intracellular)
   Genes: MetaCyc_HS11091_MONOMER or MetaCyc_HS09898_MONOMER

759. 3'-Phosphoadenylylsulfate:phenol sulfotransferase, EC 2.8.2.1
   phenol + 3'-phosphoadenosine-5'-phosphosulfate ⇌ aryl sulfate + adenosine 3',5'-bisphosphate  (intracellular)
   Genes: SULT1A3 or SULT1A4 or SULT1A2 or SULT1A1 or SULT1A3 or MetaCyc_HS11559_MONOMER or MetaCyc_HS05608_MONOMER or MetaCyc_HS11637_MONOMER or MetaCyc_HS11091_MONOMER or MetaCyc_HS09898_MONOMER
   KEGG R01242

760. aryl-sulfate sulfohydrolase, EC 3.1.6.1
   H(+) + phenol + sulfate ⇌ aryl sulfate + H2O  (intracellular)
   Genes: MetaCyc_HS17567_MONOMER or MetaCyc_HS09053_MONOMER or MetaCyc_HS00765_MONOMER or MetaCyc_HS11934_MONOMER or MetaCyc_HS08210_MONOMER or MetaCyc_HS00195_MONOMER or MetaCyc_HS06814_MONOMER
   KEGG R01243

761. Adenosine 3',5'-bisphosphate 3'-phosphohydrolase, EC 3.1.3.7
   H2O + adenosine 3',5'-bisphosphate ⇌ AMP + phosphate  (intracellular)
   Genes: MetaCyc_HS08743_MONOMER
   KEGG R00188

762. MNXR49478_i, EC 2.8.2.35
   H(+) + adenosine 3',5'-bisphosphate + [dermatan]-4-O-sulfo-N-acetyl-D-galactosamine ⇌ 3'-phosphoadenosine-5'-phosphosulfate + [dermatan]-N-acetyl-D-galactosamine  (intracellular)
   Genes: MetaCyc_ENSG00000169105_MONOMER

763. MNXR61724_i, EC 3.2.1.76
   H2O + [dermatan]-α-L-iduronate ⇌ α-L-iduronate + [dermatan]-N-acetyl-D-galactosamine  (intracellular)
   Genes: MetaCyc_HS05096_MONOMER

764. MNXR49480_i, EC 2.8.2.-
   H(+) + adenosine 3',5'-bisphosphate + [heparan-sulfate]-2-O-sulfo-α-L-iduronate ⇌ 3'-phosphoadenosine-5'-phosphosulfate + [heparan-sulfate]-α-L-iduronate  (intracellular)
   Genes: MetaCyc_ENSG00000153936_MONOMER

765. MNXR49145_i, EC 5.1.3.17
   [heparan-sulfate]-β-D-glucuronate ⇌ [heparan-sulfate]-α-L-iduronate  (intracellular)
   Genes: MetaCyc_ENSG00000138604_MONOMER or MetaCyc_HS11947_MONOMER

766. MNXR49055_i, EC 3.1.6.13
   H2O + [heparan-sulfate]-2-O-sulfo-α-L-iduronate ⇌ H(+) + sulfate + [heparan-sulfate]-α-L-iduronate  (intracellular)
   Genes: MetaCyc_HS00286_MONOMER or MetaCyc_HS16625_MONOMER or MetaCyc_MONOMER_15793 or MetaCyc_MONOMER_15792

767. MNXR52185_i, EC 3.1.6.13
   H2O + [dermatan-sulfate]-2-O-sulfo-α-L-iduronate ⇌ 2 H(+) + [dermatan]-α-L-iduronate + sulfate  (intracellular)
   Genes: MetaCyc_HS00286_MONOMER or MetaCyc_HS16625_MONOMER or MetaCyc_MONOMER_15793 or MetaCyc_MONOMER_15792

768. MNXR52184_i, EC 2.8.2.-
   3'-phosphoadenosine-5'-phosphosulfate + [dermatan]-α-L-iduronate ⇌ adenosine 3',5'-bisphosphate + [dermatan-sulfate]-2-O-sulfo-α-L-iduronate  (intracellular)
   Genes: MetaCyc_ENSG00000111962_MONOMER

769. MNXR20219_i, EC 2.8.2.5
   H(+) + adenosine 3',5'-bisphosphate + [chondroitin]-4-O-sulfo-N-acetylgalactosamine ⇌ 3'-phosphoadenosine-5'-phosphosulfate + [chondroitin]-N-acetyl-galactosamine  (intracellular)
   Genes: MetaCyc_HS10284_MONOMER or MetaCyc_HS06130_MONOMER or MetaCyc_HS11524_MONOMER

770. MNXR19703_i, EC 3.1.6.4
   H(+) + [chondroitin]-N-acetyl-galactosamine + sulfate ⇌ [chondroitin]-6-O-sulfo-N-acetylgalactosamine + H2O  (intracellular)
   Genes: MetaCyc_HS06790_MONOMER

771. MNXR20220_i, EC 2.8.2.17
   H(+) + [chondroitin]-6-O-sulfo-N-acetylgalactosamine + adenosine 3',5'-bisphosphate ⇌ 3'-phosphoadenosine-5'-phosphosulfate + [chondroitin]-N-acetyl-galactosamine  (intracellular)
   Genes: MetaCyc_ENSG00000175040_MONOMER or MetaCyc_HS04610_MONOMER or MetaCyc_HS07394_MONOMER

772. MNXR19698_i, EC 3.1.6.12
   H2O + [chondroitin]-4-O-sulfo-N-acetylgalactosamine ⇌ H(+) + [chondroitin]-N-acetyl-galactosamine + sulfate  (intracellular)
   Genes: MetaCyc_HS03665_MONOMER

773. MNXR49485_i, EC 3.1.6.14
   H2O + [keratan sulfate]-α-N-acetyl-D-glucosamine-6-O-sulfate ⇌ H(+) + sulfate + [keratan sulfate]-α-N-acetyl-D-glucosamine  (intracellular)
   Genes: MetaCyc_HS04749_MONOMER or MetaCyc_HS16925_MONOMER or MetaCyc_HS06046_MONOMER

774. MNXR38070_i, EC 3.1.6.2
   H2O + 3-β-hydroxyandrost-5-en-17-one 3-sulfate ⇌ 3 H(+) + dehydroepiandrosterone + sulfate  (intracellular)
   Genes: MetaCyc_HS00195_MONOMER or MetaCyc_HS00765_MONOMER or MetaCyc_HS06814_MONOMER or MetaCyc_HS08210_MONOMER or MetaCyc_HS09053_MONOMER or MetaCyc_HS17567_MONOMER or MetaCyc_HS15671_MONOMER or MetaCyc_HS02306_MONOMER

775. MNXR49486_i, EC 3.1.6.18
   H2O + [heparan-sulfate]-2-O-sulfo-β-D-glucuronate ⇌ H(+) + sulfate + [heparan-sulfate]-β-D-glucuronate  (intracellular)

776. MNXR49481_i, EC 2.8.2.-
   H(+) + adenosine 3',5'-bisphosphate + [heparan-sulfate]-2-O-sulfo-β-D-glucuronate ⇌ 3'-phosphoadenosine-5'-phosphosulfate + [heparan-sulfate]-β-D-glucuronate  (intracellular)
   Genes: MetaCyc_ENSG00000153936_MONOMER

777. MNXR20667_i, EC 2.8.2.20
   3'-phosphoadenosine-5'-phosphosulfate + a [protein]-L-tyrosine ⇌ a protein L-tyrosine-O-sulfate + adenosine 3',5'-bisphosphate  (intracellular)
   Genes: MetaCyc_HS05176_MONOMER or MetaCyc_HS10030_MONOMER

778. MNXR61994_i, EC 2.8.2.21
   3'-phosphoadenosine-5'-phosphosulfate + keratan ⇌ adenosine 3',5'-bisphosphate + keratan sulfate  (intracellular)
   Genes: MetaCyc_HS10902_MONOMER

779. MNXR21030_i, EC 2.8.2.1
   H(+) + serotonin O-sulfate + adenosine 3',5'-bisphosphate ⇌ serotonin + 3'-phosphoadenosine-5'-phosphosulfate  (intracellular)
   Genes: MetaCyc_HS09898_MONOMER or MetaCyc_HS11091_MONOMER or MetaCyc_HS05608_MONOMER

780. MNXR1767_i, EC 2.8.2.1
   H(+) + dopamine 3-O-sulfate + adenosine 3',5'-bisphosphate ⇌ dopamine + 3'-phosphoadenosine-5'-phosphosulfate  (intracellular)
   Genes: MetaCyc_HS09898_MONOMER or MetaCyc_HS11091_MONOMER or MetaCyc_HS05608_MONOMER

781. MNXR24101_i
   tyramine ⇌ dopamine  (intracellular)

782. MNXR62275_i, EC 2.8.2.1
   H(+) + 6-sulfatoxymelatonin + adenosine 3',5'-bisphosphate ⇌ 3'-phosphoadenosine-5'-phosphosulfate + 6-hydroxymelatonin  (intracellular)
   Genes: MetaCyc_HS09898_MONOMER or MetaCyc_HS11091_MONOMER

783. MNXR21564_i, EC 2.8.2.-
   H(+) + [heparan sulfate]-α-D-N-sulfoglucosamine-3,6-O-bissulfate + adenosine 3',5'-bisphosphate ⇌ [heparan sulfate]-α-D-N-sulfoglucosamine-6-O-sulfate + 3'-phosphoadenosine-5'-phosphosulfate  (intracellular)
   Genes: MetaCyc_HS00082_MONOMER

784. MNXR20941_i, EC 2.8.2.1
   H(+) + adenosine 3',5'-bisphosphate + thyroxine sulfate(1-) ⇌ 3'-phosphoadenosine-5'-phosphosulfate + thyroxine  (intracellular)
   Genes: MetaCyc_HS11091_MONOMER or MetaCyc_HS09898_MONOMER

785. MNXR62177_i, EC 2.4.1.17
   H(+) + UDP + L-thyroxine phenolic β-D-glucuronide ⇌ thyroxine + UDP-alpha-D-glucuronate(3-)  (intracellular)
   Genes: MetaCyc_HS08172_MONOMER or MetaCyc_HS10271_MONOMER or MetaCyc_UGT1A3_MONOMER

786. MNXR20939_i
   thyroxine ⇌ 3-iodothyronamine  (intracellular)

787. MNXR61528_i, EC 2.4.1.135
   UDP + β-D-glucuronosyl-(1->3)-β-D-galactosyl-(1->3)-β-D-galactosyl-(1->4)-β-D-xylosyl-[core protein] ⇌ β-D-galactosyl-(1->3)-β-D-galactosyl-(1->4)-β-D-xylosyl-[core protein] + UDP-alpha-D-glucuronate(3-)  (intracellular)
   Genes: MetaCyc_HS03272_MONOMER or MetaCyc_HS07624_MONOMER or MetaCyc_HS03557_MONOMER

788. MNXR61527_i, EC 2.4.1.134
   β-D-galactosyl-(1->4)-β-D-xylosyl-[core protein] + UDP-alpha-D-galactose ⇌ β-D-galactosyl-(1->3)-β-D-galactosyl-(1->4)-β-D-xylosyl-[core protein] + UDP  (intracellular)
   Genes: MetaCyc_HS10991_MONOMER

789. MNXR64121_i, EC 2.4.1.17
   H(+) + UDP + trans-3-hydroxycotinine-glucuronide ⇌ trans-3-hydroxycotinine + UDP-alpha-D-glucuronate(3-)  (intracellular)
   Genes: MetaCyc_HS08172_MONOMER or MetaCyc_HS10271_MONOMER

790. MNXR61562_i, EC 2.4.1.226
   UDP-alpha-D-glucuronate(3-) + N-acetyl-β-D-galactosaminide-[chondroitin/dermatan] ⇌ β-D-glucuronosyl-[chondroitin/dermatan] + UDP  (intracellular)
   Genes: MetaCyc_HS13400_MONOMER or MetaCyc_HS13103_MONOMER or MetaCyc_HS11959_MONOMER or MetaCyc_HS12080_MONOMER

791. MNXR61547_i, EC 2.4.1.175
   H(+) + UDP + N-acetyl-β-D-galactosaminide-[chondroitin/dermatan] ⇌ β-D-glucuronosyl-[chondroitin/dermatan] + UDP-N-acetyl-D-galactosamine  (intracellular)
   Genes: MetaCyc_HS13400_MONOMER or MetaCyc_HS13103_MONOMER or MetaCyc_HS11959_MONOMER or MetaCyc_HS07428_MONOMER or MetaCyc_HS10013_MONOMER

792. MNXR61546_i, EC 2.4.1.174
   H(+) + N-acetyl-D-galactosaminyl-1,4-β-D-glucuronyl-1,3-β-D-galactosyl-[proteoglycan] + UDP ⇌ D-glucuronyl-1,3-β-D-galactosylproteoglycan + UDP-N-acetyl-D-galactosamine  (intracellular)
   Genes: MetaCyc_HS07428_MONOMER or MetaCyc_HS10013_MONOMER

793. MNXR61589_i, EC 2.4.1.79
   H(+) + UDP + N-acetyl-beta-D-galactosaminyl-(1->3)-alpha-D-galactosyl-(1->4)-beta-D-galactosyl-(1->4)-beta-D-glucosyl-(1<->1)-ceramide ⇌ UDP-N-acetyl-D-galactosamine + alpha-D-galactosyl-(1->4)-beta-D-galactosyl-(1->4)-D-glucosyl-(1<->1)-ceramide  (intracellular)
   Genes: MetaCyc_HS09918_MONOMER